Path2Models BMID000000140672: Methane metabolism
Organism: Truepera radiovictrix (strain DSM 17093 / CIP 108686 / LMG 22925 / RQ-24)
25 reactions and 58 genes.
The model assigns no subsystems; reactions are grouped by the KEGG pathway of their KEGG reaction, so a group may be only a fragment of its pathway. Arrows are two-way because the pipeline did not curate directions.

reaction | equation | compartment | EC | gene rule | PMID
MNXR2184_i: D-fructose-1,6-bisphosphate D-glyceraldehyde-3-phosphate-lyase (glycerone-phosphate-forming) | D-fructofuranose 1,6-bisphosphate(4-) ⇌ D-glyceraldehyde 3-phosphate + glycerone phosphate | intracellular | 4.1.2.13 | Trad_1278 or MetaCyc_GH4M_1301_MONOMER | -
MNXR1537_i: ATP:glycerone phosphotransferase | H(+) + ADP + glycerone phosphate ⇌ ATP + glycerone | intracellular | 2.7.1.29 | - | -
MNXR39694_i: ATP:D-fructose-6-phosphate 1-phosphotransferase | H(+) + D-fructofuranose 1,6-bisphosphate(4-) + ADP ⇌ ATP + beta-D-fructofuranose 6-phosphate(2-) | intracellular | 2.7.1.11 | Trad_0500 or Trad_1963 or Trad_2595 or MetaCyc_GH4M_1992_MONOMER | -
MNXR39683_i: D-Fructose-1,6-bisphosphate 1-phosphohydrolase | H2O + D-fructofuranose 1,6-bisphosphate(4-) ⇌ beta-D-fructofuranose 6-phosphate(2-) + phosphate | intracellular | 3.1.3.11 | Trad_2595 or Trad_0500 or Trad_1963 or MetaCyc_GH4M_2642_MONOMER | -
MNXR3464_i: (S)-malate:NAD+ oxidoreductase | H(+) + NADH(2-) + oxaloacetate ⇌ NAD(+) + (S)-malate | intracellular | 1.1.1.299, 1.1.1.37, 1.1.1.38 | Trad_2990 or MetaCyc_GH4M_3043_MONOMER | -
MNXR9750_i: (S)-Malate:CoA ligase (ADP-forming) | CoA + ATP + (S)-malate ⇌ (S)-malyl-CoA + ADP + phosphate | intracellular | 6.2.1.9 | MetaCyc_GH4M_1282_MONOMER | -
MNXR7109_i: (3S)-3-carboxy-3-hydroxypropanoyl-CoA glyoxylate-lyase (acetyl-CoA-forming) | acetyl-CoA(4-) + glyoxylate ⇌ (S)-malyl-CoA | intracellular | 4.1.3.24 | - | -
MNXR4184_i: 3-Phospho-D-glycerate:NAD+ 2-oxidoreductase | H(+) + NADH(2-) + 3-phospho-hydroxypyruvate ⇌ 3-phospho-D-glycerate + NAD(+) | intracellular | 1.1.1.95 | Trad_0302 or MetaCyc_GH4M_313_MONOMER | -
MNXR4195_i: 2-Phospho-D-glycerate 2,3-phosphomutase | 3-phospho-D-glycerate ⇌ 2-phospho-D-glycerate | intracellular | 5.4.2.1, 5.4.2.4 | Trad_0165 or Trad_0377 or Trad_0673 or Trad_0674 or Trad_2077 or MetaCyc_GH4M_388_MONOMER or MetaCyc_GH4M_690_MONOMER or MetaCyc_GH4M_691_MONOMER or MetaCyc_GH4M_1311_MONOMER or MetaCyc_GH4M_2108_MONOMER or MetaCyc_GH4M_173_MONOMER | -
MNXR1898_i: 2-phospho-D-glycerate hydro-lyase (phosphoenolpyruvate-forming) | H2O + phosphoenolpyruvate ⇌ 2-phospho-D-glycerate | intracellular | 4.2.1.11 | Trad_0003 or MetaCyc_GH4M_3_MONOMER | -
MNXR2757_i: ATP:(R)-glycerate 2-phosphotransferase | H(+) + 2-phospho-D-glycerate + ADP ⇌ D-glycerate + ATP | intracellular | 2.7.1.165, 2.7.1.31 | MetaCyc_GH4M_867_MONOMER or MetaCyc_GH4M_2057_MONOMER | -
MNXR2769_i: D-Glycerate:NAD+ 2-oxidoreductase | H(+) + NADH(2-) + 3-hydroxypyruvate ⇌ D-glycerate + NAD(+) | intracellular | 1.1.1.26, 1.1.1.29, 1.1.1.79, 1.1.1.81 | Trad_2945 | -
MNXR4502_i: acetyl-CoA:phosphate acetyltransferase | CoA + acetyl phosphate(2-) ⇌ acetyl-CoA(4-) + phosphate | intracellular | 2.3.1.8 | Trad_1917 or MetaCyc_GH4M_1944_MONOMER | -
MNXR453_i: Acetate:CoA ligase (AMP-forming) | diphosphate(3-) + AMP + acetyl-CoA(4-) ⇌ CoA + acetate + ATP | intracellular | 6.2.1.1 | Trad_0252 or Trad_0253 or MetaCyc_GH4M_263_MONOMER or MetaCyc_GH4M_264_MONOMER | -
MNXR390_i: ATP:acetate phosphotransferase | acetyl phosphate(2-) + ADP ⇌ acetate + ATP | intracellular | 2.7.2.1, 2.7.2.15 | Trad_1471 or MetaCyc_GH4M_1495_MONOMER | -
MNXR56605_i: pyruvate:ferredoxin 2-oxidoreductase (CoA-acetylating) | H(+) + CO(2) + reduced ferredoxin + acetyl-CoA(4-) ⇌ CoA + oxidized ferredoxin + pyruvate | intracellular | 1.2.7.-, 1.2.7.1 | Trad_0210 or Trad_0211 or Trad_0748 or Trad_0899 or Trad_2118 or Trad_2187 or Trad_2188 | -
MNXR4414_i: ATP:pyruvate,water phosphotransferase | H2O + pyruvate + ATP ⇌ 2 H(+) + AMP + phosphoenolpyruvate + phosphate | intracellular | 2.7.9.2 | Trad_1799 or Trad_0004 or MetaCyc_GH4M_1825_MONOMER | -
MNXR4381_i: phosphate:oxaloacetate carboxy-lyase (adding phosphate;phosphoenolpyruvate-forming) | H(+) + oxaloacetate + phosphate ⇌ CO(2) + H2O + phosphoenolpyruvate | intracellular | 4.1.1.31 | Trad_2384 or Trad_1360 | -
MNXR4481_i: (R)-2-phospho-3-sulfolactate phosphohydrolase | (2R)-2-O-phosphonato-3-sulfonatolactate(4-) + H2O ⇌ (R)-3-sulfolactate + phosphate | intracellular | 3.1.3.71 | Trad_1379 or Trad_2067 or MetaCyc_GH4M_1403_MONOMER or MetaCyc_GH4M_2098_MONOMER | -
MNXR2064_i: S-(hydroxymethyl)glutathione synthase | formaldehyde + glutathione ⇌ S-(hydroxymethyl)glutathione(1-) | intracellular | 4.4.1.22 | - | -
MNXR4486_i: O-phospho-L-serine phosphohydrolase | H2O + O-phospho-L-serine ⇌ L-serine + phosphate | intracellular | 3.1.3.2, 3.1.3.26, 3.1.3.3, 3.1.3.8 | MetaCyc_GH4M_1388_MONOMER | -
MNXR5465_i: L-Serine:glyoxylate aminotransferase | L-serine + glyoxylate ⇌ glycine + 3-hydroxypyruvate | intracellular | 2.6.1.45 | Trad_1349 or Trad_0130 or MetaCyc_GH4M_314_MONOMER | -
MNXR2619_i: 5,10-Methylenetetrahydrofolate:glycine hydroxymethyltransferase | (6R)-5,10-methylenetetrahydrofolate + H2O + glycine ⇌ L-serine + (6S)-5,6,7,8-tetrahydrofolate | intracellular | 2.1.2.1 | Trad_0130 or Trad_1081 or MetaCyc_GH4M_137_MONOMER | -
MNXR18595_i: 5,10-methylenetetrahydromethanopterin:glycine hydroxymethyltransferase | H2O + glycine + 5,10-methylenetetrahydromethanopterin(3-) ⇌ L-serine + 5,6,7,8-tetrahydromethanopterin(3-) | intracellular | 2.1.2.-, 2.1.2.1 | Trad_0130 | -
MNXR32268_i: 3-Phosphoserine:2-oxoglutarate aminotransferase | 2-oxoglutarate + O-phospho-L-serine ⇌ 3-phospho-hydroxypyruvate + L-glutamate | intracellular | 2.6.1.52 | - | -

Genes: Trad_1278, MetaCyc_GH4M_1301_MONOMER, Trad_0003, MetaCyc_GH4M_3_MONOMER, Trad_0165, Trad_0377, Trad_0673, Trad_0674, Trad_2077, MetaCyc_GH4M_388_MONOMER, MetaCyc_GH4M_690_MONOMER, MetaCyc_GH4M_691_MONOMER, MetaCyc_GH4M_1311_MONOMER, MetaCyc_GH4M_2108_MONOMER, MetaCyc_GH4M_173_MONOMER, Trad_0500, Trad_1963, Trad_2595, MetaCyc_GH4M_1992_MONOMER, MetaCyc_GH4M_2642_MONOMER, Trad_0252, Trad_0253, MetaCyc_GH4M_263_MONOMER, MetaCyc_GH4M_264_MONOMER, Trad_2990, MetaCyc_GH4M_3043_MONOMER, Trad_1349, Trad_0130, MetaCyc_GH4M_314_MONOMER, Trad_0302, MetaCyc_GH4M_313_MONOMER, Trad_1081, MetaCyc_GH4M_137_MONOMER, Trad_2945, Trad_1917, MetaCyc_GH4M_1944_MONOMER, Trad_1471, MetaCyc_GH4M_1495_MONOMER, Trad_2384, Trad_1360, Trad_1799, Trad_0004, MetaCyc_GH4M_1825_MONOMER, Trad_1379, Trad_2067, MetaCyc_GH4M_1403_MONOMER, MetaCyc_GH4M_2098_MONOMER, Trad_0210, Trad_0211, Trad_0748, Trad_0899, Trad_2118, Trad_2187, Trad_2188, MetaCyc_GH4M_1282_MONOMER, MetaCyc_GH4M_867_MONOMER, MetaCyc_GH4M_2057_MONOMER, MetaCyc_GH4M_1388_MONOMER